gapfilled_cpd00220_c0 (C-CoMP-STC/GEM-mit1002): Exchange and demand reactions
Organism: an organism or community that the file does not name
1299 reactions.

Boundary reactions, extracellular, both ways: H+; Fumarate; Succinate; Pb; PPi; L-Proline; Na+; Cd2+; Cbl; Inosine; L-Glutamate; Cytidine; Ca2+; Cu2+; Thymidine; (R)-3-Hydroxybutanoate; NH3; Ni2+; K+; Glycerol; Phosphate; Deoxyadenosine; Uridine; Palmitate; D-Glucose; Deoxycytidine; Carnitine; Xylose; L-Aspartate; L-Alanine; XAN; Allantoin; Heme; D-Alanine; Galactose; Cytosine; Glycine; Thiamin; Acetoacetate; Butyrate; L-Lactate; Zn2+; Sulfate; BET; Myristic acid; Mn2+; Guanosine; Hg2+; Vitamin B12; Choline; Uracil; ocdca; Adenine; Calomide; H2O; Mg; fe3; O2; Methanol; CO2; Enterobactin; Fe-enterochlin.
Boundary reactions, cytosol, leaves the system: S-Adenosyl-4-methylthio-2-oxobutanoate; Biomass; glycogen(n-1); 5'-Deoxyadenosine; p-Cresol; ABEE; 2-Amino-4-hydroxy-6-hydroxymethyl-7-8-dihydropteridinediphosphate; PPi; H+; Dihydropteroate; ATP; Glycine; gamma-Glutamylcysteine; ADP; Phosphate; GSH; Lipoamide; 2-Methyl-1-hydroxypropyl-TPP; TPP; S-(2-Methylpropionyl)-dihydrolipoamide; IMP; PRPP; HYXN; Acetyl-CoA; L-Serine; CoA; O-Acetyl-L-serine; CMP; CDP; Fumarate; UDP-N-acetylglucosamine; Undecaprenyl-diphospho-N-acetylmuramoyl-L-alanyl-D-glutamyl-meso-2-6-diaminopimeloyl-D-alanyl-D-alanine; UDP; Undecaprenyl-diphospho-N-acetylmuramoyl--N-acetylglucosamine-L-ala-D-glu-meso-2-6-diaminopimeloyl-D-ala-D-ala; H2O; Isochorismate; Pyruvate; 2,3-Dihydroxy-2,3-dihydrobenzoate; fa6; AMP; fa6coa; L-Glutamate; L-Cysteine; dCDP; dCTP; Oxaloacetate; CO2; Phosphoenolpyruvate; 2-Hydroxyethyl-ThPP; S-Acetyldihydrolipoamide; Maltose; D-Glucose; dTDP-4-oxo-6-deoxy-D-glucose; dTDP-4-oxo-L-rhamnose; Myristoyl-ACP; Myristoyl-CoA; ACP; 2'-Deoxy-5-hydroxymethylcytidine-5'-diphosphate; 2'-Deoxy-5-hydroxymethylcytidine-5'-triphosphate; DNA replication; H2; Ubiquinone-8; Ubiquinol-8; 1-deoxy-D-xylulose5-phosphate; 3-Amino-2-oxopropyl phosphate; Pyridoxine phosphate; Oxalosuccinate; 2-Oxoglutarate; (S)-3-Hydroxyisobutyryl-CoA; 3-Hydroxyisobutyrate; CDP-1,2-diisohexadecanoylglycerol; Diisohexadecanoylphosphatidylserine; N2-Succinyl-L-ornithine; N-Succinyl-L-glutamate 5-semialdehyde; NAD; Betaine aldehyde; NADH; BET; Diisohexadecanoylphosphatidylglycerophosphate; Diisohexadecanoylphosphatidylglycerol; gly-asp-L; L-Aspartate; GTP; Sulfate; GDP; APS; dCMP; Adenylosuccinate; Cytidine; CTP; 4-phosphopantothenate; (R)-4'-Phosphopantothenoyl-L-cysteine; UDP-glucose; UDPglucuronate; L-Glutamyl 5-phosphate; O2; Catechol; 2-Hydroxymuconic semialdehyde; 10-Formyltetrahydrofolate; 10-Formyl-THF-L-glutamate; N-Acetyl-L-glutamate; Deoxycytidine; Succinate; D-fructose-6-phosphate; D-fructose-1,6-bisphosphate; 1-Acyl-sn-glycero-3-phosphoethanolamine hexadec-9-enoyl; Glycerophosphoethanolamine; hexadecenoate; 3-Oxopropanoate; Pb; L-histidinol-phosphate; imidazole acetol-phosphate; UroporphyrinogenI; CoproporphyrinogenI; Dihydroneopterin; Glycolaldehyde; 6-hydroxymethyl dihydropterin; NH3; H2O2; 7,8-Dihydroneopterin 3'-triphosphate; Dihydroneopterin phosphate; AICAR; 5-Amino-4-imidazolecarboxyamide; Glycerol-3-phosphate; CDP-1,2-diisopentadecanoylglycerol; Diisopentadecanoylphosphatidylglycerophosphate; FADH2; FAD; fa4coa; 1-anteisopentadecanoyl-sn-glycerol 3-phosphate; 1-tetradecanoyl-sn-glycerol 3-phosphate; 1,2-ditetradecanoyl-sn-glycerol 3-phosphate; 1,2-diisohexadecanoyl-sn-glycerol 3-phosphate; 2,3-Dihydroxy-isovalerate; 3-Methyl-2-oxobutanoate; (R)-3-Hydroxyoctanoyl-[acyl-carrier protein]; (2E)-Octenoyl-[acp]; fa11coa; 1-isoheptadecanoyl-sn-glycerol 3-phosphate; D-Ribulose5-phosphate; Formate; 3-4-dihydroxy-2-butanone4-phosphate; 12-methyl-3-hydroxy-tetra-decanoyl-ACP; 12-methyl-trans-tetra-dec-2-enoyl-ACP; Glycerone-phosphate; 2-Phenylacetamide; PACT; LACT; Galactose; Quinolinate.
Boundary reactions, cytosol, leaves the system: Iminoaspartate; S-(Hydroxymethyl)glutathione; S-Formylglutathione; 5-Methylthioadenosine; Adenine; 5-Methylthio-D-ribose; CDP-1,2-diisotetradecanoylglycerol; Diisotetradecanoylphosphatidylserine; D-Arabinose5-phosphate; Bis(5'-adenosyl) pentaphosphate; 8-methyl-3-hydroxy-decanoyl-ACP; 8-methyl-trans-dec-2-enoyl-ACP; D-Erythrose4-phosphate; 4-Phosphoerythronate; two disacharide linked murein units, tetrapeptide corsslinked tetrapeptide (A2pm->D-ala) (middle of chain); two linked disacharide tetrapeptide murein units (uncrosslinked, middle of chain); 3-Oxo-2-methylpropanoate; Propionyl-CoA; Orotidylic acid; UMP; 4-Methyl-5--2-phosphoethyl-thiazole; 4-Amino-2-methyl-5-diphosphomethylpyrimidine; Thiamine phosphate; 2-dodecanoyl-sn-glycerol 3-phosphate; ddca; NADP; 5-Methyltetrahydrofolate; NADPH; 5-10-Methylenetetrahydrofolate; S-Adenosyl-homocysteine; 5-Methyltetrahydropteroyltri-L-glutamate; S-Adenosyl-L-methionine; Tetrahydropteroyltri-L-glutamate; dATP; Uridine; dADP; 1,2-Diacyl-sn-glycerol ditetradec-7-enoyl; 1,2-ditetradec-7-enoyl-sn-glycerol 3-phosphate; XAN; XTP; XMP; 1,2-Dianteisoheptadecanoyl-sn-glycerol; 1,2-dianteisoheptadecanoyl-sn-glycerol 3-phosphate; Octodecanoyl-ACP; strcoa; Indoleglycerol phosphate; Glyceraldehyde3-phosphate; indol; 1-dodecanoyl-sn-glycerol 3-phosphate; Maltopentaose; Glucose-1-phosphate; Maltotetraose; Lipid A disaccharide; Lipid IV(A); UDP-MurNAc; L-alanine-D-glutamate-meso-2,6-diaminoheptanedioate-D-alanine; UDP-N-acetylmuramoyl-L-alanyl-D-gamma-glutamyl-meso-2,6-diaminopimelate-D-alanine; 3-Deoxy-D-manno-octulosonate8-phosphate; Gly-Phe; L-Phenylalanine; 4-Phospho-L-aspartate; L-Proline; Na+; CDP-1,2-ditetradec-7-enoylglycerol; 3-Hydroxy-L-kynurenine; L-Alanine; 3-Hydroxyanthranilate; Pyridoxamine phosphate; Pyridoxal phosphate; 2-octadec-11-enoyl-sn-glycerol 3-phosphate; octadecenoate; cAMP; Butyryl-ACP; Malonyl-acyl-carrierprotein-; 3-Oxohexanoyl-[acp]; L-Histidine; Urocanate; Hexanoyl-CoA; 3-Oxooctanoyl-CoA; 5-methyl-3-hydroxy-hexanoyl-ACP; 5-methyl-trans-hex-2-enoyl-ACP; Cd2+; H2S2O3; trdrd; Acetate; Sulfite; trdox; L-Glutamine; L-Asparagine; 2-Methylbutyryl-CoA; Tiglyl-CoA; CDP-1,2-ditetradecanoylglycerol; phosphatidylserine ditetradecanoyl; 3-Carboxy-1-hydroxypropyl-ThPP; S-Succinyldihydrolipoamide; Hexadecenoyl-ACP; Cbl; CDP-1,2-dihexadec-9-enoylglycerol; phosphatidylserine dihexadec-9-enoyl; Glycerophosphoglycerol; Glycerol; 2-Isopropylmalate; H2CO3; Holo-[carboxylase]; Carboxybiotin-carboxyl-carrier protein; H2S; Shikimate; 3-phosphoshikimate; Nicotinate ribonucleotide; Nicotinate D-ribonucleoside; Prephenate; p-hydroxyphenylpyruvate; D-Mannose1-phosphate; GDP-mannose; 3-phosphoadenylylsulfate; Octanoyl-CoA; (2E)-Octenoyl-CoA; 3MOP; 2-Methyl-1-hydroxybutyl-TPP; LL-2,6-Diaminopimelate; meso-2,6-Diaminopimelate; Guanosine 3',5'-bis(diphosphate); L-alanylglycine; Nitrite; Menaquinone 8; Menaquinol 8; Inosine; Porphobilinogen; Hydroxymethylbilane; Acetylphosphate; Hexanoyl-ACP; 3-oxooctanoyl-acp; phosphatidylethanolamine ditetradecanoyl; 2-Acyl-sn-glycero-3-phosphoethanolamine dodecanoyl; Dephospho-CoA; 2-Deoxy-D-gluconate; 3-Dehydro-2-deoxy-D-gluconate; ITP; Phosphoribosyl-ATP; 7-methyl-3-hydroxy-octanoyl-ACP; 7-methyl-trans-oct-2-enoyl-ACP; 2-Demethylmenaquinone 8; 2-Demethylmenaquinol 8; 1,3-Bisphospho-D-glycerate; Inositol 1-phosphate; L-Inositol; S-Dihydroorotate; Orotate; 5-Dehydro-4-deoxy-D-glucuronate; 2,5-Diketo-3-deoxy-D-gluconate.
Boundary reactions, cytosol, leaves the system: UroporphyrinogenIII; phosphatidylserine dioctadecanoyl; phosphatidylethanolamine dioctadecanoyl; (S)-3-Hydroxybutyryl-CoA; Acetoacetyl-CoA; Undecaprenylphosphate; UDPMurAc(oyl-L-Ala-D-gamma-Glu-L-Lys-D-Ala-D-Ala); MurAc(oyl-L-Ala-D-gamma-Glu-L-Lys-D-Ala-D-Ala)-diphospho- undecaprenol; Ca2+; DAHP; 5-Dehydroquinate; ADPglucose; Dodecanoyl-ACP; (2E)-Dodecenoyl-[acp]; Cu2+; Cob(I)yrinate diamide; Triphosphate; Adenosyl cobyrinate diamide; Tetrahydrofolate; L-Argininosuccinate; L-Arginine; Lauroyl-CoA; L-Histidinol; 1-octadec-11-enoyl-sn-glycerol 3-phosphate; Homogentisate; 4-Maleylacetoacetate; CDP-1,2-dianteisopentadecanoylglycerol; Dianteisopentadecanoylphosphatidylserine; (2E)-Dodecenoyl-CoA; GMP; Guanosine; dTDPglucose; Riboflavin; Reduced riboflavin; L-2-Lysophosphatidylethanolamine; UTP; Acetaldehyde; 2-C-methyl-D-erythritol4-phosphate; N-Acetyl-L-aspartate; Selenomethionine; Se-Adenosylselenomethionine; (R)-3-Hydroxybutanoyl-[acyl-carrier protein]; But-2-enoyl-[acyl-carrier protein]; 2,5-Diamino-6-(5'-triphosphoryl-3',4'-trihydroxy-2'-oxopentyl)- amino-4-oxopyrimidine; 4-(Phosphonooxy)-threonine; 2-Amino-3-oxo-4-phosphonooxybutyrate; Thymidine; TTP; dTDP; 2-methyl-3-hydroxy-butyryl-CoA; 2-Methylacetoacetyl-CoA; Chorismate; Anthranilate; Palmitoyllipoteichoic acid (n=24), linked, unsubstituted; Palmitoyllipoteichoic acid (n=24), linked, N-acetyl-D-glucosamine; gly-pro-L; dGTP; dGDP; Phosphatidylglycerophosphate dihexadec-9-enoyl; Phosphatidylglycerol dihexadec-9-enoyl; dGMP; Deoxyguanosine; fa4; Acetoacetyl-ACP; 2-Acyl-sn-glycero-3-phosphoethanolamine (n-C16:0); Palmitate; 3-Oxooctodecanoyl-ACP; 3-Hydroxyoctodecanoyl-ACP; (R)-3-Hydroxybutanoate; L-Histidinal; D-Ribulose 1,5-bisphosphate; 1,2-diisotetradecanoyl-sn-glycerol 3-phosphate; Dianteisopentadecanoylphosphatidylglycerophosphate; L-3-Cyanoalanine; gamma-Glutamyl-beta-cyanoalanine; 1-Acyl-sn-glycero-3-phosphoglycerol hexadec-9-enoyl; N-Acetyl-D-glucosamine(anhydrous)N-Acetylmuramyl-tetrapeptide; N-Acetyl-D-glucosamine; 1,6-anhydrous-N-Acetylmuramyl-tetrapeptide; 2-Acyl-sn-glycero-3-phosphoglycerol dodecanoyl; (R)-3-Hydroxyacyl-[acyl-carrier protein]; 2,5-Diamino-6-(5'-phosphoribosylamino)-4-pyrimidineone; Dihydrolipoamide; Isobutyryl-CoA; beta-D-Glucose 6-phosphate; L-Lactate; Phenylpyruvate; 2-Hydroxyphenylacetate; Ni2+; 1-hexadecanoyl-sn-glycerol 3-phosphate; O-Succinyl-L-homoserine; Homocysteine; HMA; (2E)-Tetradecenoyl-[acp]; Formamidopyrimidine nucleoside triphosphate; 2,5-Diaminopyrimidine nucleoside triphosphate; Octadecanoyl-ACP; 1-octadecanoyl-sn-glycerol 3-phosphate; 1,2-Diisopentadecanoyl-sn-glycerol; 1,2-diisopentadecanoyl-sn-glycerol 3-phosphate; 2-Methylcitrate; Glycerophosphocholine; Choline; Glyoxalate; Anteisopentadecanoyllipoteichoic acid (n=24), linked, unsubstituted; Anteisopentadecanoyllipoteichoic acid (n=24), linked, N-acetyl-D-glucosamine; CDP-1,2-dihexadecanoylglycerol; Phosphatidylglycerophosphate dihexadecanoyl; O-Acetyl-L-homoserine; K+; Decanoyl-ACP; 3-oxododecanoyl-acp; (S)-Hydroxydecanoyl-CoA; (2E)-Decenoyl-CoA; 2-Octaprenyl-3-methyl-5-hydroxy-6-methoxy-1,4-benzoquinone; HMG-CoA; 3-Methylglutaconyl-CoA; 5-10-Methenyltetrahydrofolate; hexadecanoyl-acp; Palmitoyl-CoA; 1,2-Diacyl-sn-glycerol dioctadec-11-enoyl; 1,2-dioctadec-11-enoyl-sn-glycerol 3-phosphate; KDO; L-Aspartate4-semialdehyde; Dihydrodipicolinate; 1,2-Diacyl-sn-glycerol dihexadecanoyl; 1,2-dihexadecanoyl-sn-glycerol 3-phosphate; (S)-3-Hydroxydodecanoyl-CoA; Glycerate; Tartronate semialdehyde; Gly-Tyr; L-Tyrosine; CDP-1,2-dioctadec-11-enoylglycerol; Phosphatidylglycerophosphate dioctadec-11-enoyl; 1-Pyrroline-5-carboxylate; 2-octadecanoyl-sn-glycerol 3-phosphate; ocdca; fa3coa; 1-isopentadecanoyl-sn-glycerol 3-phosphate; 3-oxotetradecanoyl-acp; Urate; Isocitrate; Isopentenyldiphosphate; all-trans-Hexaprenyl diphosphate; all-trans-Heptaprenyl diphosphate; N-Carbamoyl-L-aspartate; L-Methionine; Aminoacetone; 2-Oxopropanal; Succinyl-CoA.
Boundary reactions, cytosol, leaves the system: L-Homoserine; Guanosine 5'-triphosphate,3'-diphosphate; L-Malate; 2-Acyl-sn-glycero-3-phosphoethanolamine octadec-11-enoyl; IDP; tRNA-Glu; L-Glutamyl-tRNA-Glu; Heme; Farnesyldiphosphate; hemeO; Methylisocitrate; 3-Methyl-1-hydroxybutyl-TPP; S-(3-Methylbutanoyl)-dihydrolipoamide-E; FMN; Sedoheptulose 1,7-bisphosphate; Undecaprenyl-diphospho-N-acetylmuramoyl-(N-acetylglucosamine)-L-alanyl-D-glutamyl-L-lysyl-D-alanyl-D-alanine; Undecaprenyl-diphospho-N-acetylmuramoyl-(N-acetylglucosamine)-L-alanyl-D-glutaminyl-L-lysyl-D-alanyl-D-alanine; 5-Aminolevulinate; Malonyl-CoA; 1,2-dioctadecanoyl-sn-glycerol 3-phosphate; Gly-Gln; Benzamide; Benzoate; Phosphopantetheine; Deoxyadenosine; 1,6-anhydrous-N-Acetylmuramate; MurNAc 6-phosphate; Phosphoribosyl-AMP; phosphoribosylformiminoaicar-phosphate; 2-Keto-3-deoxy-6-phosphogluconate; Precorrin 2; Sirohydrochlorin; 2-Acyl-sn-glycero-3-phosphoethanolamine tetradecanoyl; Myristic acid; L-Isoleucine; 11-methyl-3-hydroxy-dodecanoyl-ACP; 11-methyl-trans-dodec-2-enoyl-ACP; Tetrahydrobiopterin; Dihydrobiopterin; (S)-3-Hydroxyhexadecanoyl-CoA; (2E)-Hexadecenoyl-CoA; Mevalonic acid; D-Glucosamine phosphate; 2,3-Dihydroxy-3-methylvalerate; (R)-3-Hydroxy-3-methyl-2-oxopentanoate; 4--1-D-Ribitylamino-5-aminouracil; 6-7-Dimethyl-8--1-D-ribityllumazine; Diisohexadecanoylphosphatidylethanolamine; S-Ribosylhomocysteine; ala-L-Thr-L; L-Threonine; 6-methyl-3-hydroxy-octanoyl-ACP; 6-methyl-trans-oct-2-enoyl-ACP; D-Alanine; D-Glutamate; 2-Oxobutyrate; 2-Acyl-sn-glycero-3-phosphoethanolamine (n-C18:0); L-Glutamate1-semialdehyde; ribose-5-phosphate; RNA transcription; 3-Dehydroshikimate; (2E)-Decenoyl-[acp]; Acrylyl-CoA; 2-Octaprenyl-3-methyl-5-hydroxy-6-methoxy-1,4-benzoquinol; D-Tagatose 6-phosphate; D-Tagatose 1,6-biphosphate; 4-Guanidinobutanamide; 4-Guanidinobutanoate; Xanthosine; D-Ribose; 5-Phosphoribosylamine; 2-phospho-4--cytidine5-diphospho-2-C-methyl-D-erythritol; 2-C-methyl-D-erythritol2-4-cyclodiphosphate; (R)-3-hydroxy-cis-dodec-5-enoyl-[acyl-carrier protein]; trans-3-cis-5-dodecenoyl-[acyl-carrier protein]; Hydroxypyruvate; CDP-1,2-dioctadecanoylglycerol; phosphoribulosylformimino-AICAR-phosphate; CDP-1,2-dianteisoheptadecanoylglycerol; Dianteisoheptadecanoylphosphatidylserine; R-3-hydroxypalmitoyl-acyl-carrierprotein-; 3-oxohexadecanoyl-acp; N-Acetyl-D-glucosamine 6-phosphate; apo-ACP; 2-keto-3-deoxygluconate; HCN; Thiocyanate; 4-Imidazolone-5-propanoate; N-Formimino-L-glutamate; Adenosine; L-Valine; D-Lactate; two linked disacharide pentapeptide and tetrapeptide murein units (uncrosslinked, middle of chain); Biotinyl-5-AMP; Apo-[carboxylase]; Glycogen; 1-Acyl-sn-glycero-3-phosphoglycerol octadecanoyl; Deoxyuridine; dUMP; (R)-3-hydroxy-cis-vacc-11-enoyl-[acyl-carrier protein]; trans-3-cis-11-vacceoyl-[acyl-carrier protein]; Gly-Cys; 1-tetradec-7-enoyl-sn-glycerol 3-phosphate; tetradecenoate; Cytochrome c2+; Cytochrome c3+; 4-Hydroxybenzoate; Solanesyl diphosphate; Nonaprenyl-4-hydroxybenzoate; applipoprotein; phosphatidylethanolamine dihexadecanoyl; Lipoprotein; 1,2-didodecanoyl-sn-glycerol 3-phosphate; CDP-1,2-didodecanoylglycerol; 2-hexadec-9-enoyl-sn-glycerol 3-phosphate; O2-; 14-methyl-3-hydroxy-hexa-decanoyl-ACP; 14-methyl-trans-hexa-dec-2-enoyl-ACP; D-3-Hydroxydodecanoyl-[acp]; 3-Oxoadipate; 3-Oxoadipyl-CoA; Agmatine; CoproporphyrinogenIII; ProtoporphyrinogenIX; beta-D-Glucose 1-phosphate; Aminoacetaldehyde; Carnitine; Toxopyrimidine; 4-Amino-5-phosphomethyl-2-methylpyrimidine; Xylose; Acetyl-maltose; Ala-Gln; UDP-2,3-bis(3-hydroxytetradecanoyl)glucosamine; Lipid X; Mercaptopyruvate; Phosphatidylglycerol dihexadecanoyl; 2-Acyl-sn-glycero-3-phosphoglycerol hexadecanoyl; Maltohexaose; Nicotinamide ribonucleotide; N-Ribosylnicotinamide; Ala-Leu; L-Leucine; dUTP; dUDP; O-Phospho-L-homoserine; N2-Succinyl-L-arginine; L-Lysine; L-beta-Lysine; 4--cytidine5-diphospho-2-C-methyl-D-erythritol; phosphatidylserine didodecanoyl.
Boundary reactions, cytosol, leaves the system: phosphatidylethanolamine didodecanoyl; 3-Phosphoglycerate; gly-glu-L; Inositol 3-phosphate; D-Galacturonate; D-Tagaturonate; 5-O--1-Carboxyvinyl-3-phosphoshikimate; 15-methyl-3-hydroxy-hexa-decanoyl-ACP; 15-methyl-trans-hexa-dec-2-enoyl-ACP; Geranoyl-CoA; Isohexenyl-glutaconyl-CoA; fa12; fa12coa; UDP-galactose; AppppA; BIOT; tRNA(Pro); L-Prolyl-tRNA(Pro); 1-Acyl-sn-glycero-3-phosphoethanolamine tetradecanoyl; Neu5Ac; N-Acetyl-D-mannosamine; Protein biosynthesis; Tetradecenoyl-CoA; n-acetylglutamyl-phosphate; Dianteisopentadecanoylphosphatidylethanolamine; Decanoyl-CoA; UDP-N-acetylmuramoyl-L-alanyl-D-glutamate; UDP-N-acetylmuramoyl-L-alanyl-D-gamma-glutamyl-meso-2-6-diaminopimelate; dTMP; (R)-3-hydroxy-cis-palm-9-eoyl-[acyl-carrier protein]; trans-3-cis-9-palmitoleoyl-[acyl-carrier protein]; GDP-L-rhamnose; GDP-4-oxo-L-rhamnose; phosphatidylethanolamine dihexadec-9enoyl; 4-Oxobutanoate; Oxopent-4-enoate; 1-Hydroxy-2-methyl-2-butenyl 4-diphosphate; DMAPP; Phosphatidylglycerophosphate dioctadecanoyl; Phosphatidylglycerol dioctadecanoyl; L-Kynurenine; 2-Acyl-sn-glycero-3-phosphoglycerol octadecanoyl; Oxalate; Phosphatidylglycerophosphate ditetradec-7-enoyl; Phosphatidylglycerol ditetradec-7-enoyl; 1-Acyl-sn-glycero-3-phosphoglycerol tetradec-7-enoyl; Allantoin; (R)-3-Hydroxydecanoyl-[acyl-carrier protein]; 3-oxodecanoyl-acp; D-erythro-imidazol-glycerol-phosphate; Diisoheptadecanoylphosphatidylglycerophosphate; Diisoheptadecanoylphosphatidylglycerol; 1,2-dihexadec-9-enoyl-sn-glycerol 3-phosphate; Guanine; Imidazole acetaldehyde; 4-Imidazoleacetate; 1,2-dianteisopentadecanoyl-sn-glycerol 3-phosphate; D-3-Hydroxyhexanoyl-[acp]; 6-Phospho-D-gluconate; 5-Formyltetrahydrofolate; L-Tryptophan; 5'-Phosphoribosyl-4-carboxy-5-aminoimidazole; SAICAR; N-Acetyl-D-glucosamine(anhydrous)N-Acetylmuramyl-tripeptide; L-alanine-D-glutamate-meso-2,6-diaminoheptanedioate; N-Acetyl-D-glucosamine(anhydrous)N-Acetylmuramic acid; trans,trans,cis-Geranylgeranyl diphosphate; Glutaryl-CoA; Crotonyl-CoA; D-Xylulose5-phosphate; 3-Isopropylmalate; 2-Isopropylmaleate; 2-isopropyl-3-oxosuccinate; 1,2-Diisohexadecanoyl-sn-glycerol; 2-Acyl-sn-glycero-3-phosphoglycerol tetradec-7-enoyl; Butyryl-CoA; Propionyl phosphate; Uracil; 1,2-Diacyl-sn-glycerol dioctadecanoyl; Gly-Leu; 2-hexadecanoyl-sn-glycerol 3-phosphate; Acetyl-ACP; L-Methionine S-oxide; Amylotriose; Undecaprenyl-diphospho-N-acetylmuramoyl-(N-acetylglucosamine)-L-alanyl-gamma-D-glutamyl-L-lysyl-D-alanyl-D-alanine; Undecaprenyl-diphospho-N-acetylmuramoyl-(N-acetylglucosamine)-L-alanyl-D-isoglutaminyl-L-lysyl-D-alanyl-D-alanine; Carbamoylphosphate; Adenosine 3-5-bisphosphate; Glycerone; S-(2-Methylbutanoyl)-dihydrolipoamide-E; UDP-N-acetylmuramoyl-L-alanine; FAICAR; 2-Phospho-D-glycerate; ala-L-glu-L; Protocatechuate; Hexadecenoyl-CoA; Cytosine; 5-phosphoribosyl-5-carboxyaminoimidazole; Cys-Gly; 2-Acyl-sn-glycero-3-phosphoglycerol tetradecanoyl; N-Formyl-GAR; GAR; Diisopentadecanoylphosphatidylserine; Diisopentadecanoylphosphatidylethanolamine; ala-L-asp-L; Inositol 4-phosphate; 2-Octaprenyl-3-methyl-6-methoxy-1,4-benzoquinone; Formamide; UDP-3-O-(beta-hydroxymyristoyl)-D-glucosamine; Methacrylyl-CoA; D-erythro-3-Methylmalate; ADPribose; 3-Oxodecanoyl-CoA; 4MOP; D-Fructose; (3S)-3-Hydroxyadipyl-CoA; Octanoyl-ACP; 1-Acyl-sn-glycero-3-phosphoethanolamine dodecanoyl; L-Lactaldehyde; 3-Hydroxy-3-(4-methylpent-3-en-1-yl)glutaryl-CoA; 7-Methyl-3-oxo-6-octenoyl-CoA; 8-Amino-7-oxononanoate; 7-8-Diaminononanoate; N-Succinyl-L-glutamate; Octadecenoyl-ACP; Dianteisopentadecanoylphosphatidylglycerol; N-5-phosphoribosyl-anthranilate; 1-(2-carboxyphenylamino)-1-deoxyribulose 5-phosphate; Ethanol; 13-methyl-3-hydroxy-tetra-decanoyl-ACP; 13-methyl-trans-tetra-dec-2-enoyl-ACP; phosphoserine; Thiamin; 1,2-Diisoheptadecanoyl-sn-glycerol; 1,2-diisoheptadecanoyl-sn-glycerol 3-phosphate; fa1coa; 1-isotetradecanoyl-sn-glycerol 3-phosphate; gamma-Glutamyl-3-aminopropiononitrile; R-3-Hydroxyoctadecanoyl-acyl-carrierprotein-; trans-octadec-2-enoyl-[acyl-carrier protein]; Acetoacetate; Fumarylacetoacetate; Dianteisoheptadecanoylphosphatidylglycerophosphate; Dianteisoheptadecanoylphosphatidylglycerol; 3-Oxopalmitoyl-CoA; Precorrin 1; 2-Oxo-3-hydroxy-4-phosphobutanoate; N-Carbamoylputrescine; Putrescine; phosphatidylserine dihexadecanoyl.
Boundary reactions, cytosol, leaves the system: 10-methyl-3-hydroxy-dodecanoyl-ACP; 10-methyl-trans-dodec-2-enoyl-ACP; 2-Acyl-sn-glycero-3-phosphoglycerol octadec-11-enoyl; (2E)-Hexenoyl-[acp]; Deamido-NAD; Isovaleryl-CoA; Dimethylacryloyl-CoA; Phosphatidylglycerophosphate ditetradecanoyl; Phosphatidylglycerol ditetradecanoyl; 5-Amino-6--5-phosphoribosylaminouracil; 2-Octaprenyl-6-methoxy-1,4-benzoquinol; 2-Octaprenyl3-methyl-6-methoxy- 1,4-benzoquinol; Isopentadecanoyllipoteichoic acid (n=24), linked, unsubstituted; Isopentadecanoyllipoteichoic acid (n=24), linked, N-acetyl-D-glucosamine; Propionyladenylate; UppppU; 1-Acyl-sn-glycero-3-phosphoglycerol hexadecanoyl; Butyrate; NO; Nitrate; (S)-Hydroxyoctanoyl-CoA; 1-isohexadecanoyl-sn-glycerol 3-phosphate; 6-phospho-D-glucono-1-5-lactone; Oxidized glutathione; UDP-3-O-(beta-hydroxymyristoyl)-N-acetylglucosamine; Farnesylfarnesylgeraniol; 3-Octaprenyl-4-hydroxybenzoate; Sedoheptulose7-phosphate; 1,2-Dianteisopentadecanoyl-sn-glycerol; PAN; 1,6-anhydrous-N-Acetylmuramyl-tripeptide; L-Methionine (R)-S-oxide; Aminoethanol; CMP-KDO; 3-Oxododecanoyl-CoA; 4-Hydroxy-L-threonine; D-Altronate; Cobinamide; Adenosyl cobinamide; 4-Hydroxy-2-oxoglutarate; UDP-N-acetylglucosamine enolpyruvate; Zn2+; 9-methyl-3-hydroxy-decanoyl-ACP; 9-methyl-trans-dec-2-enoyl-ACP; N-Pantothenoylcysteine; D-mannose-6-phosphate; 2-Acyl-sn-glycero-3-phosphoethanolamine tetradec-7-enoyl; deoxyribose-5-phosphate; Thyminose; 1-Acyl-sn-glycero-3-phosphoethanolamine hexadecanoyl; Lipoylprotein; S-Aminomethyldihydrolipoylprotein; Oxidizedferredoxin; Reducedferredoxin; Diisotetradecanoylphosphatidylethanolamine; Mn2+; (2E)-Tetradecenoyl-CoA; Melibiose; Propionate; fa1; Geranylgeranyl diphosphate; pendp; Melitose; Sucrose; Phosphatidylglycerophosphate didodecanoyl; Phosphatidylglycerol didodecanoyl; 5'-Phosphoribosylformylglycinamidine; AIR; 4-Hydroxy-2-oxovalerate; 1-Acyl-sn-glycero-3-phosphoglycerol dodecanoyl; Hg2+; trans-Octodec-2-enoyl-ACP; 2-tetradecanoyl-sn-glycerol 3-phosphate; Diisotetradecanoylphosphatidylglycerophosphate; Diisotetradecanoylphosphatidylglycerol; CDP-1,2-diisoheptadecanoylglycerol; Diisoheptadecanoylphosphatidylserine; Undecaprenyl diphospho N-acetyl-glucosamine; Hg; phosphatidylserine dioctadec-11-enoyl; Ala-Ala; UDP-N-acetylmuramoyl-L-alanyl-gamma-D-glutamyl-L-lysine; glutaredoxin (reduced); glutaredoxin (oxidized); ADC; Lauroyl-KDO2-lipid IV(A); kdo2-lipid iva; Calomide; (S)-Hydroxyhexanoyl-CoA; 3-Oxohexanoyl-CoA; 2-Phosphoglycolate; Glycolate; Fe2+; fe3; Chitobiose; 4a-Hydroxytetrahydrobiopterin; Glycerophosphoserine; dAMP; D-glucose-6-phosphate; Tetradecenoyl-ACP; 2-Octaprenylphenol; 1-anteisoheptadecanoyl-sn-glycerol 3-phosphate; Peptide-L-methionine; Peptide-L-methionine (R)-S-oxide; D-Mannonate; D-Fructuronate; 4-Aminobutanal; GABA; fa11; Ala-His; 3-Phosphonooxypyruvate; D-Galactose 1-phosphate; Dianteisoheptadecanoylphosphatidylethanolamine; Dihydrolipolprotein; KDO-lipid IV(A); Gly-Met; (2E)-Hexadecenoyl-[acp]; 4-methyl-3-hydroxy-hexanoyl-ACP; 4-methyl-trans-hex-2-enoyl-ACP; 1-Acyl-sn-glycero-3-phosphoethanolamine tetradec-7-enoyl; Pantoate; 2-Dehydropantoate; cis-Aconitate; D-Glucosamine1-phosphate; N-Acetyl-D-glucosamine1-phosphate; Stearoyllipoteichoic acid (n=24), linked, unsubstituted; Stearoyllipoteichoic acid (n=24), linked, N-acetyl-D-glucosamine; fa3; Siroheme; L-2-Amino-acetoacetate; Dethiobiotin; N-Acetyl-D-galactosamine 6-phosphate; D-Galactosamine 6-phosphate; Stachyose; phosphatidylserine ditetradec-7-enoyl; phosphatidylethanolamine ditetradec-7-enoyl; dTDP-rhamnose; D-Glyceraldehyde; 1-hexadec-9-enoyl-sn-glycerol 3-phosphate; TRHL; 1-Acyl-sn-glycero-3-phosphoglycerol tetradecanoyl; Isohexadecanoyllipoteichoic acid (n=24), linked, unsubstituted; Isohexadecanoyllipoteichoic acid (n=24), linked, N-acetyl-D-glucosamine; Citrulline; 2-tetradec-7-enoyl-sn-glycerol 3-phosphate; (R)-3-Hydroxybutanoyl-CoA; three disacharide linked murein units (tetrapeptide crosslinked tetrapeptide (A2pm->D-ala) & tetrapeptide corsslinked tetrapeptide (A2pm->D-ala)) (middle of chain); three disacharide linked murein units (tetrapeptide crosslinked tetrapeptide (A2pm->D-ala), one uncrosslinked tetrapaptide) (middle of chain); two disacharide linked murein units, pentapeptide crosslinked tetrapeptide (A2pm->D-ala) (middle of chain); 1,2-Diacyl-sn-glycerol didodecanoyl.
Boundary reactions, cytosol, leaves the system: Dihydrofolate; Folate; 2-Oxo-3-hydroxyisovalerate; L-Rhamnose; L-Rhamnulose; cis-2-Methylaconitate; (S)-3-Hydroxytetradecanoyl-CoA; met-L-ala-L; 2-Octaprenyl-6-hydroxyphenol; Acetol; XDP; L-Glutamate5-semialdehyde; Acrylate; Acrylamide; Cyanate; Carbamate; GppppG; 5-Hydroxyisourate; 5-Hydroxy-2-oxo-4-ureido-2,5-dihydro-1H-imidazole-5-carboxylate; Tartrate; Palmitoyl-ACP; Geranyldiphosphate; Vitamin B12; Undecaprenyl-diphospho-N-acetylmuramoyl-(N-acetylglucosamine)-L-alanyl-D-glutaminyl-meso-2,6-diaminopimeloyl-D-alanyl-D-alanine; Citrate; phosphatidylethanolamine dioctadec-11-enoyl; UDP-N-acetylmuramoyl-L-alanyl-D-glutamyl-6-carboxy-L-lysyl-D-alanyl- D-alanine; beta-D-Glucose; Peptidoglycan polymer (n-1 subunits); Bactoprenyl diphosphate; Peptidoglycan polymer (n subunits); 2-Acyl-sn-glycero-3-phosphoethanolamine hexadec-9-enoyl; Pantetheine; dITP; dIMP; dIDP; beta-Alanine; 3-Aminopropanal; (2E)-Hexenoyl-CoA; 4-Nitrophenyl phosphate; PNP; Diisoheptadecanoylphosphatidylethanolamine; (R)-3-hydroxy-cis-myristol-7-eoyl-[acyl-carrier protein]; trans-3-cis-7-myristoleoyl-[acyl-carrier protein]; Deoxyinosine; L-Rhamnulose 1-phosphate; Acetamide; Pimeloyl-CoA; Decanoate; tetrahydrodipicolinate; N-Succinyl-L-2-amino-6-oxopimelate; 2-Acetamido-5-oxopentanoate; Indole-3-acetamide; Indoleacetate; Propanal; Optal; Phosphatidylglycerol dioctadec-11-enoyl; Myristoyllipoteichoic acid (n=24), linked, unsubstituted; Myristoyllipoteichoic acid (n=24), linked, N-acetyl-D-glucosamine; Protein dithiol; Protein disulfide; Cystathionine; Allophanate; Diisopentadecanoylphosphatidylglycerol; 2-Aceto-2-hydroxybutanoate; 1-Acyl-sn-glycero-3-phosphoglycerol octadec-11-enoyl; L-Lyxulose; L-Lyxose; Glucuronate; 1,2-Diisotetradecanoyl-sn-glycerol; N-Formylkynurenine; Protoporphyrin; 3-Oxotetradecanoyl-CoA; ALCTT; (R)-S-Lactoylglutathione; 5-Amino-6--5-phosphoribitylaminouracil; 3-oxoadipate-enol-lactone; gly-asn-L; Isotetradecanoyllipoteichoic acid (n=24), linked, unsubstituted; Isotetradecanoyllipoteichoic acid (n=24), linked, N-acetyl-D-glucosamine; Ornithine; 2-Acyl-sn-glycero-3-phosphoglycerol hexadec-9-enoyl; Octadecenoyl-CoA; Pretyrosine; 1,2-Diacyl-sn-glycerol ditetradecanoyl; THF-L-glutamate; Maltoheptaose; N-Succinyl-L-2,6-diaminopimelate; 2-Octaprenyl-6-methoxyphenol; 1,2-Diacyl-sn-glycerol dihexadec-9-enoyl; Manninotriose; 3-Ketoglutaryl-ACP-methyl-ester; 3-Hydroxyglutaryl-ACP-methyl-ester; alpha-L-Rhamnose; beta-L-Rhamnose; (2R,5Z)-4-methyl-5-[2-(phosphonatooxy)ethylidene]-2,5-dihydro-1,3-thiazole-2-carboxylate; O-[S-(6-methoxycarbonylhexanoyl)pantetheine-4'-phosphoryl]-L-serine(1-) residue; Methanol; 7-Hydroxy-7-oxoheptanoyl-[acyl-carrier protein]; 8-amino-2,12,12-trihydroxy-4,4a,5a,6,9,10,11,11a,12,12a-decahydro-[1,3,2]dioxaphosphinino[4',5':5,6]pyrano[3,2-g]pteridine 2-oxide; Thiocarboxylated-MPT-synthases; Molybdopterin; C-terminal Gly-Gly residue; MPT-Synthases [c0]; Carboxyadenylated-MPT-synthases; A(H2); an oxidized electron carrier; (8S)-3',8-cyclo-7,8-dihydroguanosine 5'-triphosphate; Enoylpimeloyl-ACP-methyl-esters; (2S,4S)-4-Hydroxy-2,3,4,5-tetrahydrodipicolinate; 3-hydroxypimeloyl-ACP-methyl-esters; Molybdate; 5'-O-{[({[(5aR,8R,9aR)-2-amino-4-oxo-6-sulfanyl-7-sulfido-3,5,5a,8,9a,10-hexahydro-4H-pyrano[3,2-g]pteridin-8-yl]methoxy}phosphinato)oxy]phosphinato}adenosine; Mo-molybdopterin; Iminoglycine; C-terminal Gly-NH-CH(2)-C(O)SH residue; Enoylglutaryl-ACP-methyl-esters; Glutaryl-ACP-methyl-esters; Reduced-Flavoproteins; Cbi(II); Oxidized-Flavoproteins; bis(molybdenum cofactor); bis(guanylyl molybdopterin) cofactor; 4-O-Phospho-alpha-Kdo-(2->6)-lipid IVA; (2S)-2-amino-5-[(3-aminopropyl)amino]pentanoate; Spermidine; cis-3-Decenoyl-[acyl-carrier protein]; MCD; Malonyl-acp-methyl-ester; 2,5-diamino-6-ribitylamino-4(3H)-pyrimidinone 5'-phosphate; CO; FMNH2; DMAP; 3,3,4,5-tetramethyl-7-[(2S,3S,4R)-2,3,4-trihydroxy-5-(phosphonatooxy)pentyl]-2,3-dihydro-1H,7H-naphtho[1,8-fg]pteridine-9,11(8H,10H)-dione; 3-Ketopimeloyl-ACP-methyl-esters; Allysine; Adenylated-ThiS-Proteins; (S)-(+)-allantoin; MGD; 2-(2-Carboxy-4-methylthiazol-5-yl)ethyl phosphate; Cytochrome-C-red; Cytochrome-C-ox; Hydracrylic acid; Base Q; 7-Cyano-7-deazaguanine; (2Z)-3-(carbamoylamino)prop-2-enoate; (2Z)-3-aminoprop-2-enoate; (2Z)-3-(carbamoylamino)prop-2-eneperoxoic acid; (2Z)-3-aminoprop-2-eneperoxoic acid; (2R)-2-azaniumyl-4-{[(2R)-2-azaniumyl-2-carboxylatoethyl]sulfanyl}butanoate.
Boundary reactions, cytosol, leaves the system: 2-Octaprenyl-6-methoxy-1,4-benzoquinone; 2-Dehydro-3-deoxy-D-galactonate 6-phosphate; galacturonate; Oxidized-flavodoxins; Reduced-flavodoxins; Gcv-H; N(6)-octanoyl-L-lysine residue; (R)-Allantoin; 2-Oxo-6-aminocaproate; delta1-Piperideine-2-carboxylate; L-2-Amino-6-oxopimelate; Mg; 2-Amino-3-carboxymuconate semialdehyde; Formaldehyde; 5-Aminopentanoate; DNA; Protein; mRNA; Cl-; Co2+; Stearoylcardiolipin (B. subtilis); core oligosaccharide lipid A; Dimethylbenzimidazole; H+; ATP; ADP; H2O; Phosphate; 1,3-Propanediol; 3-Hydroxypropanal; Gulonate; 3-Dehydro-L-gulonate; D-arabino-6-Phospho-hex-3-ulose; 5-Aminopentanamide; 3-Sulfinoalanine; 3-Sulfinopyruvate; D-Aspartate; (E)-Cinnamate; D-methylmalonyl-CoA; Allantoate; Ureidoglycine; L-Fuculose; L-Fuculose1-phosphate; Salicylaldehyde; SALC; 6-O-phosphonato-beta-D-fructofuranose; 1,2-Dihydroxycyclohexa-3,5-diene-1-carboxylate; GLCN; D-Xylonolactone; Ribose 1-phosphate; cis-1,2-dihydroxybenzoate; alpha-D-Ribose 5-phosphate; L-Pipecolate; delta1-Piperideine-6-L-carboxylate; Glutaconyl-1-CoA; Thymine; deoxyribose-1-phosphate; L-Iditol; L-Sorbose; Dulcose; Ureidoglycolate; 4-Hydroxybutanoate; 4-Hydroxybutyryl-CoA; N-formyl-L-glutamate; Butanoylphosphate; N-Formyl-L-glutamate; GLUM; 4-Hydroxyphenylacetaldehyde; Benzaldehyde; PLCT; 2-Hydroxyglutarate; 2-Hydroxyglutaryl-CoA; deoxyribose 1-phosphate; (2S)-2-hydroxy-2-methyl-3-oxobutanoate; (1S,2S)-2-hydroxy-1-methylpropane-1,2,3-tricarboxylate; D-Citramalate; Citraconate; 2-Amino-acetoacetate; [Pyruvate kinase] phosphate; [Pyruvate kinase]; (1E)-1-methylprop-1-ene-1,2,3-tricarboxylate; alpha-D-Galactose; 5-Oxopentanoate; Glutarate; L-2-Aminoadipate; 2-Oxoadipate; Muconolactone; 1-O-phosphonato-D-mannitol; D-Mannitol; cis,cis-Muconate; gamma-glutamyl-putrescine; gamma-glutamyl-gamma-butyraldehyde; Dimethylglycine; Sarcosine; alpha,omega-Diamine; omega-Aminoaldehyde; 5-Formiminotetrahydrofolate; (4S,5S)-4,5-Dihydroxy-2,6-dioxohexanoate; Butanal; DKDI; 5-Deoxy glucuronic acid; D-Lysine; gamma-L-Glutamylputrescine; L-Rhamnonate; 2-Dehydro-3-deoxy-L-rhamnonate; 3'-AMP; (+/-)-trans-Acenaphthene-1,2-diol; Acenaphthoquinone; Cadaverine; Hydrouracil; D-Xylono-1,4-lactone; (2R,3S,4R)-2,3,4,5-tetrahydroxypentanoate; L-Rhamnofuranose; L-Rhamno-1,4-lactone; D-Galactono-1,4-lactone; Lactose-6-phosphate; 6-Phospho-D-galactose; 2,5-Dioxopentanoate; cis-1,2-Dihydronaphthalene-1,2-diol; 1,2-Naphthalenediol; 2-Dehydro-3-deoxy-D-galactonate; 3-Ureidopropanoate; Naphthalene; [Isocitrate dehydrogenase (NADP+)]; [Isocitrate dehydrogenase (NADP+)] phosphate.
Boundary reactions, extracellular, leaves the system: H+; Fumarate; Succinate; Pb; PPi; L-Proline; Na+; Cd2+; Cbl; Inosine; L-Glutamate; Cytidine; Ca2+; Cu2+; Thymidine; (R)-3-Hydroxybutanoate; NH3; Ni2+; K+; Glycerol; Phosphate; Deoxyadenosine; Uridine; Palmitate; D-Glucose; Deoxycytidine; Carnitine; Xylose; L-Aspartate; L-Alanine; XAN; Allantoin; Heme; D-Alanine; Galactose; Cytosine; Glycine; Thiamin; Acetoacetate; Butyrate; L-Lactate; Zn2+; Sulfate; BET; Myristic acid; Mn2+; Guanosine; Hg2+; Vitamin B12; Choline; Uracil; ocdca; Adenine; Calomide; H2O; Mg; fe3; O2; Methanol; CO2; Enterobactin; Fe-enterochlin.